SRR9206042.asm1 (Gibbons-Lab/2021_microbiome_course_data): Carbohydrate Metabolism
Organism: an organism or community that the file does not name
3 reactions and 2 genes.
The model file names no subsystems; reactions are grouped by the subsystem or pathway that their identifiers have in BiGG, VMH, KEGG or MetaCyc, so a group may be only a fragment of its pathway.

1. Acetate CoA ligase AMP-forming
   Acetate + ATP → Acetyl adenylate + Diphosphate  (cytosol)
   Genes: k141_8_50

2. Acetyl adenylate CoA ligase AMP-forming
   Acetyl adenylate + CoA ⇌ Acetyl-CoA + AMP  (cytosol)
   Genes: k141_8_50

3. Aldose 1-epimerase, EC 5.1.3.3
   Alpha D-glucose ⇌ D-Glucose  (cytosol)
   Genes: k141_45_22

Genes: k141_8_50, k141_45_22